UDP-N-acetylmuramoyl-pentapeptide biosynthesis I (meso-diaminopimelate containing) in an organism or community that the file does not name
Subsystem of filtered-Reactions.tbl (DriesClose/Validation-PaRMMoSaHN), a genome-scale metabolic model of an organism or community that the file does not name. It holds 8 reactions and 8 genes.

1. Phosphoenolpyruvate:UDP-N-acetyl-D-glucosamine 1-carboxyvinyl-transferase, EC 2.5.1.7
   Phosphoenolpyruvate + UDP-N-acetylglucosamine → Phosphate + UDP-N-acetylglucosamine enolpyruvate  (cytosol)
   Genes: EGBHEG_11655 or EGBHEG_24780

2. UDP-N-acetylmuramate:NADP+ oxidoreductase, EC 1.3.1.98, 1.1.1.158
   H+ + NADH + UDP-N-acetylglucosamine enolpyruvate → NAD + UDP-MurNAc  (cytosol)
   Genes: EGBHEG_06815

3. UDP-N-acetylmuramate:L-alanine ligase (ADP-forming), EC 6.3.2.8
   ATP + L-Alanine + UDP-MurNAc → Phosphate + H+ + ADP + UDP-N-acetylmuramoyl-L-alanine  (cytosol)
   Genes: EGBHEG_22760

4. UDP-N-acetylmuramoyl-L-alanine:D-glutamate ligase(ADP-forming), EC 6.3.2.9
   ATP + D-Glutamate + UDP-N-acetylmuramoyl-L-alanine → Phosphate + H+ + ADP + UDP-N-acetylmuramoyl-L-alanyl-D-glutamate  (cytosol)
   Genes: EGBHEG_22550

5. UDP-N-acetylmuramoyl-L-alanyl-D-glutamate:(L)-meso-2,6-diaminoheptanedioate gamma-ligase (ADP-forming), EC 6.3.2.13
   ATP + meso-2,6-Diaminopimelate + UDP-N-acetylmuramoyl-L-alanyl-D-glutamate → Phosphate + H+ + ADP + UDP-N-acetylmuramoyl-L-alanyl-D-gamma-glutamyl-meso-2-6-diaminopimelate  (cytosol)
   Genes: EGBHEG_20235 or EGBHEG_21810

6. UDP-N-acetylmuramoyl-L-alanyl-D-glutamyl-meso-2,6-diaminoheptanedioate:D-alanyl-D-alanine ligase(ADP-forming), EC 6.3.2.10
   ATP + UDP-N-acetylmuramoyl-L-alanyl-D-gamma-glutamyl-meso-2-6-diaminopimelate + Ala-Ala → Phosphate + H+ + ADP + UDP-N-acetylmuramoyl-L-alanyl-D-glutamyl-6-carboxy-L-lysyl-D-alanyl- D-alanine  (cytosol)
   Genes: EGBHEG_21815

7. UDP-N-acetylmuramate:NADP+ oxidoreductase, EC 1.3.1.98, 1.1.1.158
   H+ + NADPH + UDP-N-acetylglucosamine enolpyruvate → NADP + UDP-MurNAc  (cytosol)
   Genes: EGBHEG_06815

8. UDP-N-acetylmuramoyl-L-alanyl-D-glutamyl-L-lysine:alanyl-D-alanine ligase (ADP-forming), EC 6.3.2.10
   ATP + Ala-Ala + UDP-N-acetylmuramoyl-L-alanyl-D-glutamyl-L-lysine → Phosphate + H+ + ADP + UDP-N-acetylmuramoyl-L-alanyl-D-glutamyl-L-lysyl-D-alanyl-D-alanine  (cytosol)
   Genes: EGBHEG_21815

Genes: EGBHEG_11655, EGBHEG_24780, EGBHEG_22550, EGBHEG_20235, EGBHEG_21810, EGBHEG_06815, EGBHEG_22760, EGBHEG_21815